Methanothermobacter_A_sp_ (MetabioinfomicsLab/Sanguineti_2025_code): seed.pwy144
Organism: an organism or community that the file does not name
3 reactions and 4 genes.

reaction | equation | compartment | EC | gene rule | PMID
rxn00189_c0: L-Glutamine amidohydrolase | H2O + L-Glutamine => NH3 + L-Glutamate | cytosol | 6.3.5.5, 2.7.2.9 | mca_mca_bin_63425_contig_158061_181_771 or mca_mca_bin_63425_contig_80060_11217_10624 or mca_mca_bin_63425_contig_162267_2678_3751 or mca_mca_bin_63425_contig_27281_544_2082 | -
rxn00414_c0: hydrogen-carbonate:L-glutamine amido-ligase (ADP-forming, carbamate-phosphorylating) | H2O + 2 ATP + L-Glutamine + H2CO3 => 2 H+ + 2 ADP + Phosphate + L-Glutamate + Carbamoylphosphate | cytosol | 6.3.5.5, 2.7.2.9 | mca_mca_bin_63425_contig_162267_2678_3751 or mca_mca_bin_63425_contig_27281_544_2082 | -
rxn07456_c0: rxn07456 | 2 ATP + NH3 + H2CO3 => 2 H+ + 2 ADP + Phosphate + Carbamoylphosphate | cytosol | 6.3.5.5, 2.7.2.9 | mca_mca_bin_63425_contig_162267_2678_3751 or mca_mca_bin_63425_contig_27281_544_2082 | -

Genes: mca_mca_bin_63425_contig_158061_181_771, mca_mca_bin_63425_contig_80060_11217_10624, mca_mca_bin_63425_contig_162267_2678_3751, mca_mca_bin_63425_contig_27281_544_2082